# Cardiolipin Biosynthesis CL(20:4(5Z,8Z,11Z,14Z)/18:0/22:5(7Z,10Z,13Z,16Z,19Z)/16:0) (SMP0238687)

Organism: Homo sapiens
Category: Metabolite Pathway / Metabolic

## Description
Cardiolipin (CL) is an important component of the inner mitochondrial membrane where it constitutes about 20% of the total lipid composition. It is essential for the optimal function of numerous enzymes that are involved in mitochondrial energy metabolism (Wikipedia). Cardiolipin biosynthesis occurs mainly in the mitochondria, but there also exists an alternative synthesis route for CDP-diacylglycerol that takes place in the endoplasmic reticulum. This second route may supplement this pathway. All membrane-localized enzymes are coloured dark green in the image. First, dihydroxyacetone phosphate (or glycerone phosphate) from glycolysis is used by the cytosolic enzyme glycerol-3-phosphate dehydrogenase [NAD(+)] to synthesize sn-glycerol 3-phosphate. Second, the mitochondrial outer membrane enzyme glycerol-3-phosphate acyltransferase esterifies an acyl-group to the sn-1 position of sn-glycerol 3-phosphate to form 1-acyl-sn-glycerol 3-phosphate (lysophosphatidic acid or LPA). Third, the enzyme 1-acyl-sn-glycerol-3-phosphate acyltransferase converts LPA into phosphatidic acid (PA or 1,2-diacyl-sn-glycerol 3-phosphate) by esterifying an acyl-group to the sn-2 position of the glycerol backbone. PA is then transferred to the inner mitochondrial membrane to continue cardiolipin synthesis. Fourth, magnesium-dependent phosphatidate cytidylyltransferase catalyzes the conversion of PA into CDP-diacylglycerol. Fifth, CDP-diacylglycerol--glycerol-3-phosphate 3-phosphatidyltransferase synthesizes phosphatidylglycerophosphate (PGP). Sixth, phosphatidylglycerophosphatase and protein-tyrosine phosphatase dephosphorylates PGP to form phosphatidylglycerol (PG). Last, cardiolipin synthase catalyzes the synthesis of cardiolipin by transferring a phosphatidyl group from a second CDP-diacylglycerol to PG. It requires a divalent metal cation cofactor.

## Reactions among these elements
1. Dihydroxyacetone phosphate + NADH => Glycerol 3-phosphate + NAD; catalyst: Glycerol-3-phosphate dehydrogenase [NAD(+)], cytoplasmic (GPD1)
2. Arachidonyl-CoA + Glycerol 3-phosphate => Coenzyme A + LysoPA(20:4(5Z,8Z,11Z,14Z)/0:0); catalyst: Glycerol-3-phosphate acyltransferase (GPAM)
3. LysoPA(20:4(5Z,8Z,11Z,14Z)/0:0) + Stearoyl-CoA => PA(20:4(5Z,8Z,11Z,14Z)/18:0) + Coenzyme A; catalyst: 1-Acyl-sn-glycerol-3-phosphate acyltransferase epsilon (AGPAT5)
4. Cytidine triphosphate + PA(20:4(5Z,8Z,11Z,14Z)/18:0) => Pyrophosphate + CDP-DG(20:4(5Z,8Z,11Z,14Z)/18:0); catalyst: Phosphatidate cytidylyltransferase 2 (CDS2)
5. CDP-DG(20:4(5Z,8Z,11Z,14Z)/18:0) + Glycerol 3-phosphate => PGP(20:4(5Z,8Z,11Z,14Z)/18:0) + Cytidine monophosphate; catalyst: CDP-diacylglycerol--glycerol-3-phosphate 3-phosphatidyltransferase, mitochondrial (PGS1)

## Proteins
Glycerol-3-phosphate dehydrogenase [NAD(+)], cytoplasmic (GPD1, P21695); 1-Acyl-sn-glycerol-3-phosphate acyltransferase epsilon (AGPAT5, Q9NUQ2); Phosphatidate cytidylyltransferase 2 (CDS2, O95674); CDP-diacylglycerol--glycerol-3-phosphate 3-phosphatidyltransferase, mitochondrial (PGS1, Q32NB8); Phosphatidylglycerophosphatase and protein-tyrosine phosphatase 1 (PTPMT1, Q8WUK0); Cardiolipin synthase (CRLS1, Q9UJA2); Glycerol-3-phosphate acyltransferase

## Genes in the diagram
GPAM

## Metabolites
Arachidonyl-CoA; CDP-DG(20:4(5Z,8Z,11Z,14Z)/18:0); CDP-DG(22:5(7Z,10Z,13Z,16Z,19Z)/16:0); Coenzyme A; Cytidine monophosphate; Cytidine triphosphate; Dihydroxyacetone phosphate; Glycerol 3-phosphate; Hydrogen Ion; LysoPA(20:4(5Z,8Z,11Z,14Z)/0:0); NAD; NADH; PA(20:4(5Z,8Z,11Z,14Z)/18:0); PG(16:0/16:0); PGP(20:4(5Z,8Z,11Z,14Z)/18:0); Phosphate; Pyrophosphate; Stearoyl-CoA; Water

## References
PMID 16678169, PMID 21173190, PMID 22409430, PMID 18238778, PMID 24549054, PMID 7772607, PMID 14702039, PMID 17974005